# De Novo Triacylglycerol Biosynthesis TG(22:0/16:1(9Z)/16:1(9Z)) (SMP0169509, PW171178)

Organism: Rattus norvegicus
Category: Metabolite Pathway / Metabolic
Propagated by homology from SMP0019657

## Description
A triglyceride (TG, triacylglycerol, TAG, or triacylglyceride) is an ester derived from glycerol and three fatty acids. Triglycerides are the main constituents of body fat in humans and other animals, as well as vegetable fat. They are also present in the blood to enable the bidirectional transference of adipose fat and blood glucose from the liver, and are a major component of human skin oils. (Wikipedia) De novo biosynthesis of triglycerides is also known as the phosphatidic acid pathway, and it is mainly associated with the liver and adipose tissue. All membrane-localized enzymes are coloured dark green in the image. First, dihydroxyacetone phosphate (or glycerone phosphate) from glycolysis is used by the cytosolic enzyme glycerol-3-phosphate dehydrogenase [NAD(+)] to synthesize sn-glycerol 3-phosphate. Second, the mitochondrial outer membrane enzyme glycerol-3-phosphate acyltransferase esterifies an acyl-group to the sn-1 position of sn-glycerol 3-phosphate to form 1-acyl-sn-glycerol 3-phosphate (lysophosphatidic acid or LPA). The next three steps are localized to the endoplasmic reticulum membrane. The enzyme 1-acyl-sn-glycerol-3-phosphate acyltransferase converts LPA into phosphatidic acid (1,2-diacyl-sn-glycerol 3-phosphate) by esterifying an acyl-group to the sn-2 position of the glycerol backbone. Next, magnesium-dependent phosphatidate phosphatase catalyzes the conversion of phosphatidic acid into diacylglycerol. Last, the enzyme diacylglycerol O-acyltransferase synthesizes triacylglycerol from diacylglycerol and a fatty acyl-CoA.

## Reactions among these elements
1. Dihydroxyacetone phosphate + NADH => Glycerol 3-phosphate + NAD; catalysed by Glycerol-3-phosphate dehydrogenase [NAD(+)], cytoplasmic
2. Docosanoyl-CoA + Glycerol 3-phosphate => Coenzyme A + LysoPA(22:0/0:0); catalysed by Glycerol-3-phosphate acyltransferase (Gpat2)
3. LysoPA(22:0/0:0) + Palmitoleyl-CoA => Coenzyme A + PA(22:0/16:1(9Z)); catalysed by 1-Acyl-sn-glycerol-3-phosphate acyltransferase
4. PA(22:0/16:1(9Z)) + Water => DG(22:0/16:1(9Z)/0:0) + Phosphate; catalysed by Phosphatidate phosphatase
5. DG(22:0/16:1(9Z)/0:0) + Palmitoleyl-CoA => TG(22:0/16:1(9Z)/16:1(9Z)) + Coenzyme A; catalysed by Diacylglycerol O-acyltransferase

## Proteins
Glycerol-3-phosphate dehydrogenase [NAD(+)], cytoplasmic (Gpd1, Q5I0F4)

## Metabolites
Coenzyme A; DG(22:0/16:1(9Z)/0:0); Dihydroxyacetone phosphate; Docosanoyl-CoA; Glycerol 3-phosphate; Hydrogen Ion; LysoPA(22:0/0:0); NAD; NADH; PA(22:0/16:1(9Z)); Palmitoleyl-CoA; Phosphate; TG(22:0/16:1(9Z)/16:1(9Z)); Water

## References
PMID 15057822, PMID 22673903